One subsystem of AGORA 1.03 Bacillus nealsonii AAU1, a genome-scale metabolic model of Bacillus nealsonii AAU1: 12 reactions and 15 genes.

- N6-(1,2-Dicarboxyethyl)-AMP ⇌ AMP + Fumarate in the cytosol. adenylsuccinate lyase (EC 4.3.2.2), encoded by g.31084.CDS.4914 or g.31084.CDS.4914.
- (S)-2-[5-Amino-1-(5-phospho-D-ribosyl)imidazole-4-carboxamido]succinate ⇌ 5-Amino-1-(5-Phospho-D-ribosyl)imidazole-4-carboxamide + Fumarate in the cytosol. adenylosuccinate lyase (EC 4.3.2.2), encoded by g.31084.CDS.4914 or g.31084.CDS.4914.
- 10-Formyltetrahydrofolate + 5-Amino-1-(5-Phospho-D-ribosyl)imidazole-4-carboxamide ⇌ 5-Formamido-1-(5-phospho-D-ribosyl)imidazole-4-carboxamide + 5,6,7,8-Tetrahydrofolate in the cytosol. Phosphoribosylaminoimidazolecarboxamide Formyltransferase (EC 2.1.2.3), encoded by (g.31084.CDS.4955 or g.31084.CDS.4083) and (g.31084.CDS.4955 or g.31084.CDS.4083).
- H2O + IMP ⇌ 5-Formamido-1-(5-phospho-D-ribosyl)imidazole-4-carboxamide in the cytosol. IMP Cyclohydrolase (EC 2.1.2.3, 3.5.4.10), encoded by (g.31084.CDS.4955 or g.31084.CDS.4083) and (g.31084.CDS.4955 or g.31084.CDS.4083).
- L-glutamine + H2O + 5-Phospho-alpha-D-ribose 1-diphosphate → L-glutamate(1-) + Diphosphate + 5-Phospho-beta-D-ribosylamine in the cytosol. Glutamine Phosphoribosyldiphosphate Amidotransferase (EC 2.4.2.14), encoded by g.31084.CDS.4643 or g.31084.CDS.3966.
- ATP + Glycine + 5-Phospho-beta-D-ribosylamine → ADP + N1-(5-Phospho-D-ribosyl)glycinamide + H+ + phosphate in the cytosol. phosphoribosylglycinamide synthetase, encoded by g.31084.CDS.4739.
- 10-Formyltetrahydrofolate + N1-(5-Phospho-D-ribosyl)glycinamide → N2-Formyl-N1-(5-phospho-D-ribosyl)glycinamide + H+ + 5,6,7,8-Tetrahydrofolate in the cytosol. phosphoribosylglycinamide formyltransferase, irreversible, encoded by g.31084.CDS.4284 or g.31084.CDS.4284.
- ATP + N2-Formyl-N1-(5-phospho-D-ribosyl)glycinamide + L-glutamine + H2O → ADP + 2-(Formamido)-N1-(5-phospho-D-ribosyl)acetamidine + L-glutamate(1-) + H+ + phosphate in the cytosol. Phosphoribosylformylglycinamidine Synthase (EC 6.3.5.3), encoded by g.31084.CDS.4091 and g.31084.CDS.4784 and g.31084.CDS.4888.
- ATP + 2-(Formamido)-N1-(5-phospho-D-ribosyl)acetamidine → ADP + 5-amino-1-(5-phospho-D-ribosyl)imidazole + 2 H+ + phosphate in the cytosol. phosphoribosylaminoimidazole synthase (EC 6.3.3.1), encoded by g.31084.CDS.4547 or g.31084.CDS.4547.
- 5-amino-1-(5-phospho-D-ribosyl)imidazole + ATP + Bicarbonate → 5-amino-1-(5-phospho-D-ribosyl)imidazole-4-carboxylate + ADP + H+ + phosphate in the cytosol. Phosphoribosylaminoimidazole carboxylase, encoded by g.31084.CDS.4032 and g.31084.CDS.4332.
- 5-amino-1-(5-phospho-D-ribosyl)imidazole-4-carboxylate + L-aspartate(1-) + ATP → (S)-2-[5-Amino-1-(5-phospho-D-ribosyl)imidazole-4-carboxamido]succinate + ADP + H+ + phosphate in the cytosol. phosphoribosylaminoimidazolesuccinocarboxamide synthase (EC 6.3.2.6), encoded by g.31084.CDS.4659 or g.31084.CDS.4547.
- ATP + Formate + N1-(5-Phospho-D-ribosyl)glycinamide → ADP + N2-Formyl-N1-(5-phospho-D-ribosyl)glycinamide + H+ + phosphate in the cytosol. GAR transformylase-T (EC 2.1.2, 2.1.2.-), encoded by g.31084.CDS.3387.

Subsystem: Purine synthesis